Path2Models BMID000000140313: Indole alkaloid biosynthesis
Organism: Streptomyces bingchenggensis (strain BCW-1)
1 reaction and 1 gene.
The model assigns no subsystems; reactions are grouped by the KEGG pathway of their KEGG reaction, so a group may be only a fragment of its pathway. Arrows are two-way because the pipeline did not curate directions.

1. L-Tryptophan decarboxy-lyase, EC 4.1.1.28
   H(+) + L-tryptophan zwitterion <=> CO(2) + tryptaminium  (intracellular)
   Genes: MetaCyc_GHKA_8638_MONOMER
   KEGG R00685